Pathway: Homologous recombination - Janthinobacterium sp. B9-8
KEGG pathway jab03440
Organism: Janthinobacterium sp. B9-8 (Prokaryotes > Bacteria > Betaproteobacteria > Janthinobacterium)
The steps and any description are KEGG's general ones. This genome's genes are matched to them by orthology.
Class: Genetic Information Processing > Replication and repair

Homologous recombination (HR) is essential for the accurate repair of DNA double-strand breaks (DSBs), potentially lethal lesions. HR takes place in the late S-G2 phase of the cell cycle and involves the generation of a single-stranded region of DNA, followed by strand invasion, formation of a Holliday junction, DNA synthesis using the intact strand as a template, branch migration and resolution. It is investigated that RecA/Rad51 family proteins play a central role. The breast cancer susceptibility protein Brca2 and the RecQ helicase BLM (Bloom syndrome mutated) are tumor suppressors that maintain genome integrity, at least in part, through HR.

[Genes]
* VN23_08845: single-stranded-DNA-specific exonuclease RecJ [K07462; EC 3.1.-.-]
* VN23_13640: single-stranded DNA-binding protein [K03111]
* VN23_04955: hypothetical protein [K03584]
* recR (VN23_03640): recombination protein RecR [K06187]
* VN23_07545: DNA recombination/repair protein RecA [K03553]
* VN23_18130: DNA polymerase I [K02335; EC 2.7.7.7]
* VN23_17420: Holliday junction ATP-dependent DNA helicase RuvA [K03550]
* VN23_17430: ATP-dependent DNA helicase RuvB [K03551; EC 5.6.2.4]
* VN23_17410: crossover junction endodeoxyribonuclease RuvC [K01159; EC 3.1.21.10]
* VN23_10340: ATP-dependent DNA helicase RecG [K03655; EC 5.6.2.4]
* VN23_00670: hypothetical protein [K03582; EC 3.1.11.5]
* VN23_13435: hypothetical protein [K03583; EC 3.1.11.5]
* VN23_00655: hypothetical protein [K03581; EC 3.1.11.5]
* dnaE (VN23_06160): DNA polymerase III subunit alpha [K02337; EC 2.7.7.7]
* VN23_18960: DNA polymerase III subunit beta [K02338; EC 2.7.7.7]
* VN23_03650: DNA polymerase III subunit gamma/tau [K02343; EC 2.7.7.7]
* VN23_14790: DNA polymerase III subunit delta [K02340; EC 2.7.7.7]
* VN23_20895: hypothetical protein [K02341; EC 2.7.7.7]
* VN23_14475: DNA polymerase III subunit epsilon [K02342; EC 2.7.7.7]
* VN23_14955: hypothetical protein [K02342; EC 2.7.7.7]
* VN23_00660: DNA polymerase III subunit epsilon [K02342; EC 2.7.7.7]
* VN23_13400: DNA polymerase III subunit epsilon [K02342; EC 2.7.7.7]
* VN23_21015: hypothetical protein [K02339; EC 2.7.7.7]
* VN23_09575: primosomal protein N' [K04066; EC 5.6.2.4]
* VN23_06860: hypothetical protein [K02686]
